A KEGG organism pathway
Organism: Brucella canis SVA13 (Prokaryotes > Bacteria > Alphaproteobacteria > Brucella)
Genes are placed on KEGG's reference pathway by orthology. The organism may not use every step.

[Reactions]
* UDP-glucose => UDP-glucuronate. UDP-glucose + H2O + 2 NAD+ <=> UDP-glucuronate + 2 NADH + 2 H+ (R00286, EC 1.1.1.22). Catalysed by UDPglucose 6-dehydrogenase: DA85_13085.
* D-Glucuronolactone <=> D-Glucarate. D-Glucuronolactone + NAD+ + 2 H2O <=> D-Glucarate + NADH + H+ (R02957, EC 1.2.1.3). Catalysed by aldehyde dehydrogenase (NAD+): DA85_13700, DA85_15350.
* 2,5-Dioxopentanoate <=> 2-Oxoglutarate. 2,5-Dioxopentanoate + NADP+ + H2O <=> 2-Oxoglutarate + NADPH + H+ (R00264, EC 1.2.1.3). Catalysed by aldehyde dehydrogenase (NAD+): DA85_13700, DA85_15350.

Name of this pathway: Ascorbate and aldarate metabolism - Brucella canis SVA13
KEGG pathway bcas00053
Class: Metabolism > Carbohydrate metabolism
